Pathway: Lysine biosynthesis - Chlamydia trachomatis Ia/SotonIa1
KEGG pathway ctrh00300
Organism: Chlamydia trachomatis Ia/SotonIa1 (Prokaryotes > Bacteria > Chlamydiota > Chlamydia)
Genes are placed on KEGG's reference pathway by orthology. The organism may not use every step.
Class: Metabolism > Amino acid metabolism

[Lysine biosynthesis, DAP aminotransferase pathway, aspartate => lysine (module M00527, partly present)]
1) L-Aspartate => 4-Phospho-L-aspartate. ATP + L-Aspartate <=> ADP + 4-Phospho-L-aspartate (R00480, EC 2.7.2.4). Catalysed by aspartate kinase: SOTONIA1_00382.
2) 4-Phospho-L-aspartate => L-Aspartate 4-semialdehyde. L-Aspartate 4-semialdehyde + Orthophosphate + NADP+ <=> 4-Phospho-L-aspartate + NADPH + H+ (R02291, EC 1.2.1.11). Catalysed by aspartate-semialdehyde dehydrogenase: SOTONIA1_00383.
3) L-Aspartate 4-semialdehyde => (2S,4S)-4-Hydroxy-2,3,4,5-tetrahydrodipicolinate. L-Aspartate 4-semialdehyde + Pyruvate <=> (2S,4S)-4-Hydroxy-2,3,4,5-tetrahydrodipicolinate + H2O (R10147, EC 4.3.3.7). Catalysed by 4-hydroxy-tetrahydrodipicolinate synthase: SOTONIA1_00381.
4) (2S,4S)-4-Hydroxy-2,3,4,5-tetrahydrodipicolinate => 2,3,4,5-Tetrahydrodipicolinate. 2,3,4,5-Tetrahydrodipicolinate + NAD+ + H2O <=> (2S,4S)-4-Hydroxy-2,3,4,5-tetrahydrodipicolinate + NADH + H+ (R04198, EC 1.17.1.8). Catalysed by 4-hydroxy-tetrahydrodipicolinate reductase: SOTONIA1_00384. Alternatively: 2,3,4,5-Tetrahydrodipicolinate + NADP+ + H2O <=> (2S,4S)-4-Hydroxy-2,3,4,5-tetrahydrodipicolinate + NADPH + H+ (R04199, EC 1.17.1.8). Catalysed by 4-hydroxy-tetrahydrodipicolinate reductase: SOTONIA1_00384.
5) 2,3,4,5-Tetrahydrodipicolinate <=> LL-2,6-Diaminoheptanedioate. LL-2,6-Diaminoheptanedioate + 2-Oxoglutarate <=> 2,3,4,5-Tetrahydrodipicolinate + L-Glutamate + H2O (R07613, EC 2.6.1.83). Catalysed by LL-diaminopimelate aminotransferase: SOTONIA1_00411.
6) LL-2,6-Diaminoheptanedioate <=> meso-2,6-Diaminoheptanedioate (R02735, EC 5.1.1.7). Catalysed by diaminopimelate epimerase: SOTONIA1_00456.
7) meso-2,6-Diaminoheptanedioate => L-Lysine. Reaction R00451. No gene is listed for this step.

[Further reactions]
* meso-2,6-Diaminoheptanedioate => UDP-N-acetylmuramoyl-L-alanyl-gamma-D-glutamyl-meso-2,6-diaminopimelate. ATP + UDP-N-acetylmuramoyl-L-alanyl-D-glutamate + meso-2,6-Diaminoheptanedioate <=> ADP + Orthophosphate + UDP-N-acetylmuramoyl-L-alanyl-gamma-D-glutamyl-meso-2,6-diaminopimelate (R02788, EC 6.3.2.13). Catalysed by UDP-N-acetylmuramoyl-L-alanyl-D-glutamate--2,6-diaminopimelate ligase: SOTONIA1_00280.
* UDP-N-acetylmuramoyl-L-alanyl-gamma-D-glutamyl-meso-2,6-diaminopimelate => UDP-N-acetylmuramoyl-L-alanyl-D-glutamyl-6-carboxy-L-lysyl-D-alanyl-D-alanine. ATP + UDP-N-acetylmuramoyl-L-alanyl-gamma-D-glutamyl-meso-2,6-diaminopimelate + D-Alanyl-D-alanine <=> ADP + Orthophosphate + UDP-N-acetylmuramoyl-L-alanyl-D-glutamyl-6-carboxy-L-lysyl-D-alanyl-D-alanine (R04617, EC 6.3.2.10). Catalysed by UDP-N-acetylmuramoyl-tripeptide--D-alanyl-D-alanine ligase: SOTONIA1_00812.
